# Base excision repair - Shewanella sp. H8
KEGG pathway sheh03410
Organism: Shewanella sp. H8 (Prokaryotes > Bacteria > other Gammaproteobacteria > Shewanella)
Derived from the reference map by orthology, which does not show that the pathway is active here.
Class: Genetic Information Processing > Replication and repair

## Genes
  nth (ABIS04_10400): (GenBank) endonuclease III [K10773; EC 3.2.2.-, 4.2.99.18]
  ung (ABIS04_04085): (GenBank) uracil-DNA glycosylase [K03648; EC 3.2.2.27]
  mutY (ABIS04_05135): (GenBank) A/G-specific adenine glycosylase [K03575; EC 3.2.2.31]
  mutM (ABIS04_19055): (GenBank) bifunctional DNA-formamidopyrimidine glycosylase/DNA-(apurinic or apyrimidinic site) lyase [K10563; EC 3.2.2.23, 4.2.99.18]
  ABIS04_05955: AlkA N-terminal domain-containing protein [K13529; EC 3.2.2.21]
  ABIS04_00040: DNA-3-methyladenine glycosylase I [K01246; EC 3.2.2.20]
  xthA (ABIS04_11915): (GenBank) exodeoxyribonuclease III [K01142; EC 3.1.11.2]
  polA (ABIS04_19150): (GenBank) DNA polymerase I [K02335; EC 2.7.7.7]
  recJ (ABIS04_15410): (GenBank) single-stranded-DNA-specific exonuclease RecJ [K07462; EC 3.1.-.-]
  ligA (ABIS04_07080): (GenBank) NAD-dependent DNA ligase LigA [K01972; EC 6.5.1.2]
